Fatty acid ester pathway in Saccharomyces cerevisiae S288C
Subsystem of The Consensus Genome-Scale Metabolic Model of Yeast (hongzhonglu/digital_cell_course), a genome-scale metabolic model of Saccharomyces cerevisiae S288C. It holds 30 reactions and 24 genes.

reaction | equation | compartment | EC | gene rule | PMID
alcohol acetyltransferase (hexanol) | acetyl-CoA + hexanol <=> CoA + hexyl acetate | mitochondrion | 2.3.1.84 | ATF2 [YGR177C] or ATF1 [YOR377W] or EAT1 [YGR015C] | -
mitochondrial ethanol O-acetyltransferase | acetyl-CoA + ethanol => CoA + ethyl acetate | mitochondrion | 2.3.1.268 | EAT1 [YGR015C] | -
pyruvate decarboxylase (aldedyde-forming) | 2-oxobutanoate + H+ => CO2 + propanal | cytoplasm | 4.1.1.1 | PDC6 [YGR087C] or PDC1 [YLR044C] or PDC5 [YLR134W] | -
aldehyde dehydrogenase (1-propanol, NAD) | H+ + NADH + propanal => NAD + propanol | cytoplasm | 1.1.1.-, 1.1.1.1, 1.1.1.284 | ADH5 [YBR145W] or SFA1 [YDL168W] or ADH1 [YOL086C] | -
alcohol acetyltransferase (propanol) | acetyl-CoA + propanol => CoA + propyl acetate | cytoplasm | 2.3.1.84 | ATF2 [YGR177C] or ATF1 [YOR377W] or EAT1 [YGR015C] | -
aldehyde dehydrogenase (1-propanol, NADP) | H+ + NADPH + propanal => NADP(+) + propanol | cytoplasm | 1.1.1.-, 1.1.1.2 | ADH7 [YCR105W] or YPR1 [YDR368W] or ADH6 [YMR318C] | -
aldehyde dehydrogenase | H2O + NAD + propanal <=> H+ + NADH + propionate | cytoplasm | 1.2.1.5 | ALD2 [YMR170C] or ALD3 [YMR169C] or ALD4 [YOR374W] | -
aldehyde dehydrogenase (1-propanol, NAD) | H+ + NADH + propanal => NAD + propanol | mitochondrion | 1.1.1.1 | ADH4 [YGL256W] or ADH3 [YMR083W] | -
2-oxo acid decarboxylase | 4-methylthio-2-oxobutanoate + H+ <=> CO2 + methional | cytoplasm | 4.1.1.1 | ARO9 [YHR137W] | -
aldehyde dehydrogenase (methionol, NAD) | H+ + NADH + methional => NAD + methionol | cytoplasm | 1.1.1.-, 1.1.1.1, 1.1.1.284 | ADH5 [YBR145W] or SFA1 [YDL168W] or ADH1 [YOL086C] | -
alcohol acetyltransferase (methionol) | acetyl-CoA + methionol => CoA + methionyl acetate | cytoplasm | 2.3.1.84 | ATF2 [YGR177C] or ATF1 [YOR377W] or EAT1 [YGR015C] | -
aldehyde dehydrogenase (methionol, NADP) | H+ + NADPH + methional => NADP(+) + methionol | cytoplasm | 1.1.1.-, 1.1.1.2 | ADH7 [YCR105W] or YPR1 [YDR368W] or ADH6 [YMR318C] | -
aldehyde dehydrogenase (methionol, NAD) | H+ + NADH + methional => NAD + methionol | mitochondrion | 1.1.1.1 | ADH4 [YGL256W] or ADH3 [YMR083W] | -
pyruvate decarboxylase (hydroxy-phenyl) | 3-(4-hydroxyphenyl)pyruvate + H+ => CO2 + (4-hydroxyphenyl)acetaldehyde | cytoplasm | 4.1.1.1 | PDC6 [YGR087C] or PDC1 [YLR044C] or PDC5 [YLR134W] | -
aldehyde dehydrogenase (tyrosol, NAD) | H+ + NADH + (4-hydroxyphenyl)acetaldehyde => NAD + tyrosol | cytoplasm | 1.1.1.-, 1.1.1.1, 1.1.1.284 | ADH5 [YBR145W] or SFA1 [YDL168W] or ADH1 [YOL086C] | -
alcohol acetyltransferase (tyrosol) | acetyl-CoA + tyrosol => CoA + tyrosyl acetate | cytoplasm | 2.3.1.84 | ATF2 [YGR177C] or ATF1 [YOR377W] or EAT1 [YGR015C] | -
aldehyde dehydrogenase (tyrosol, NADP) | H+ + NADPH + (4-hydroxyphenyl)acetaldehyde => NADP(+) + tyrosol | cytoplasm | 1.1.1.-, 1.1.1.2 | ADH7 [YCR105W] or YPR1 [YDR368W] or ADH6 [YMR318C] | -
aldehyde dehydrogenase (tyrosol, NAD) | H+ + NADH + (4-hydroxyphenyl)acetaldehyde => NAD + tyrosol | mitochondrion | 1.1.1.1 | ADH4 [YGL256W] or ADH3 [YMR083W] | -
short-chain-fatty-acid-CoA ligase (propionate) | ATP + CoA + propionate <=> AMP + diphosphate + propionyl-CoA | peroxisome | 6.2.1.3 | FAA1 [YOR317W] or FAA2 [YER015W] or FAA3 [YIL009W] or FAA4 [YMR246W] | -
ethyl-(2S)-lactate esterase, c | (S)-lactate + ethanol + H+ <=> H2O + ethyl (2S)-lactate | cytoplasm | 3.1.-.- | IAH1 [YOR126C] | -
ethyl-(2R)-lactate esterase, c | (R)-lactate + ethanol + H+ <=> H2O + ethyl (2R)-lactate | cytoplasm | 3.1.-.- | IAH1 [YOR126C] | -
diethyl-succinate esterase, c | 2 ethanol + 2 H+ + succinate <=> 2 H2O + diethyl succinate | cytoplasm | 3.1.-.- | IAH1 [YOR126C] | -
monoethyl-succinate esterase, c | ethanol + H+ + succinate <=> H2O + monoethyl succinate | cytoplasm | 3.1.-.- | IAH1 [YOR126C] | -
ethyl-benzoate esterase, c | ethanol + H+ + Benzoate <=> H2O + ethyl benzoate | cytoplasm | 3.1.-.- | IAH1 [YOR126C] | -
ethyl-pyruvate esterase, c | ethanol + H+ + pyruvate <=> H2O + ethyl pyruvate | cytoplasm | 3.1.-.- | IAH1 [YOR126C] | -
benzyl-acetate esterase, c | acetate + H+ + benzyl alcohol <=> H2O + benzyl acetate | cytoplasm | 3.1.-.- | IAH1 [YOR126C] | -
isobutyraldehyde dehydrogenase, c | H2O + isobutyraldehyde + NAD <=> 2 H+ + NADH + isobutyrate | cytoplasm | 1.2.1.3 | ALD4 [YOR374W] or ALD6 [YPL061W] | -
ethyl-isobutyrate esterase, c | ethanol + H+ + isobutyrate <=> H2O + ethyl isobutyrate | cytoplasm | 3.1.-.- | IAH1 [YOR126C] | -
2-methylbutanal dehydrogenase, c | 2-methylbutanal + H2O + NAD <=> 2 H+ + NADH + 2-methylbutyrate | cytoplasm | 1.2.1.3 | ALD4 [YOR374W] or ALD6 [YPL061W] | -
ethyl-2-methylbutyrate esterase, c | ethanol + H+ + 2-methylbutyrate <=> H2O + ethyl 2-methylbutyrate | cytoplasm | 3.1.-.- | IAH1 [YOR126C] | -